One subsystem of Gut microbiome atlas model msp_0070, a genome-scale metabolic model of Akkermansia muciniphila 2 (metagenomic species pangenome msp_0070): 4 reactions.
The model file names no subsystems; reactions are grouped by the subsystem or pathway that their identifiers have in BiGG, VMH, KEGG or MetaCyc, so a group may be only a fragment of its pathway.

1. CTP:choline-phosphate cytidylyltransferase, EC 2.7.7.15
   CTP + H+ + 2-Trimethylaminoethylphosphonate <-> PPi + CMP-2-trimethylaminoethylphosphonate  (cytosol)

2. (2-Aminoethyl)phosphonate:pyruvate aminotransferase, EC 2.6.1.37
   Pyruvate + Ciliatine <-> L-Alanine + Phosphonoacetaldehyde  (cytosol)

3. 2-Phosphonoacetaldehyde phosphonohydrolase, EC 3.11.1.1
   H2O + Phosphonoacetaldehyde -> Phosphate + Acetaldehyde  (cytosol)

4. acetyl-CoA:demethylphosphinothricin N-acetyltransferase, EC 2.3.1.-, 2.3.1.183
   Acetyl-CoA + Demethylphosphinothricin <-> CoA + N-Adpt  (cytosol)

Subsystem: Phosphonate and phosphinate metabolism